One subsystem of SRR9275076.asm1 (Gibbons-Lab/2021_microbiome_course_data), a genome-scale metabolic model of an organism or community that the file does not name: 8 reactions and 4 genes.
The model file names no subsystems; reactions are grouped by the subsystem or pathway that their identifiers have in BiGG, VMH, KEGG or MetaCyc, so a group may be only a fragment of its pathway.

1. Alkaline phosphatase
   Dihydroxyacetone phosphate + H2O => Dihydroxyacetone + Phosphate  (cytosol)
   Genes: k141_31_39

2. Transport by Glut-5 Transporter into Extracellular Space
   D-Glucarate [extracellular space] <=> D-Glucarate [cytosol]

3. Glycerate kinase
   ATP + (R)-Glycerate => 3-Phospho-D-glycerate + ADP + H+  (cytosol)
   Genes: k141_36_39

4. Glycerophosphodiester phosphodiesterase (Glycerophosphocholine)
   Sn-Glycero-3-phosphocholine + H2O => Choline + Glycerol 3-phosphate + H+  (extracellular space)
   Genes: k141_37_160

5. Glycerophosphodiester phosphodiesterase (Glycerophosphoethanolamine)
   Glycerophosphoglycerol + H2O => Glycerol 3-phosphate + Glycerol + H+  (extracellular space)
   Genes: k141_37_160

6. Glycerophosphodiester phosphodiesterase (Glycerophosphoserine)
   Glycerophosphoserine + H2O => Glycerol 3-phosphate + H+ + L-Serine  (extracellular space)
   Genes: k141_37_160

7. Glycerophosphodiester phosphodiesterase (Glycerophosphoglycerol)
   Glycerophosphoglycerol [extracellular space] + H2O [cytosol] => Glycerol 3-phosphate [cytosol] + Glycerol [cytosol] + H+ [cytosol]
   Genes: k141_37_160

8. NAD diphosphatase, peroxisomal
   H2O + Nicotinamide adenine dinucleotide <=> AMP + NMN + 2 H+  (cytosol)
   Genes: k141_25_227

Subsystem: Lipid Metabolism